PlantCoreMetabolism v1.3.0 (AnyaLindstromBattle/Thesis): adenosine nucleotides less_thanigreater_thande novoless_than/igreater_than biosynthesis
Organism: an organism or community that the file does not name
7 reactions.

1. ADENYL-KIN-RXN:Adenylate kinase, EC 2.7.4.3
   0.65 ATP + 0.65 H+ + AMP + 0.35 aATP <-> aADP + ADP  (cytoplasm)

2. ADENYL-KIN-RXN:Adenylate kinase, EC 2.7.4.3
   0.1 aATP + AMP + 0.3 H+ + 0.9 ATP <-> 1.6 ADP + 0.4 aADP  (plastid)

3. ADPREDUCT-RXN:NIL, EC 1.17.4.1
   0.2 aADP + Reduced thioredoxin + 0.8 ADP + 0.01 H+ -> 0.79 dADP + 0.21 dADP + Oxidized thioredoxin + H2O  (plastid)

4. DADPKIN-RXN:NIL, EC 2.7.4.6
   0.79 dADP + 0.1 aATP + 0.21 dADP + 0.9 ATP + 0.1 H+ -> 0.21 dATP + 0.79 dATP + 0.2 aADP + 0.8 ADP  (plastid)

5. ADENYL-KIN-RXN:Adenylate kinase, EC 2.7.4.3
   0.3 H+ + 0.1 aATP + AMP + 0.9 ATP <-> 1.6 ADP + 0.4 aADP  (mitochondrion)

6. ADENYLOSUCCINATE-SYNTHASE-RXN:adenylosuccinate synthetase, EC 6.3.4.4
   L-ASPARTATE + 0.1 aGTP + IMP + 0.9 GTP -> 1.3 H+ + 0.2 GDP + 0.8 aGDP + Pi + Adenylosuccinate  (plastid)

7. AMPSYN-RXN:Adenylosuccinate lyase, EC 4.3.2.2
   Adenylosuccinate -> AMP + Fumarate  (plastid)